One subsystem of 84521.17 (emmamglass/ProbioticsAndWomensHealth), a genome-scale metabolic model of Dolosicoccus paucivorans: 5 reactions and 4 genes.
The model file names no subsystems; reactions are grouped by the subsystem or pathway that their identifiers have in BiGG, VMH, KEGG or MetaCyc, so a group may be only a fragment of its pathway.
Gene identifiers with a prefix, such as arf:AR1Y2_2785, appear to be sequence matches in KEGG and can belong to other species.

1. D-Chiro-Inositol:Nad+ Oxidoreductase, EC 1.1.1.18, 1.1.1.369
   (+)-chiro-inositol + NAD ⇌ (2R,3R,4S,5S,6R)-2,3,4,5,6-pentahydroxycyclohexanone + NADH + H+  (cytosol)
   Genes: arf:AR1Y2_2785

2. scyllo-inositol:NADP+ oxidoreductase, EC 1.1.1.-, 1.1.1.371
   scyllo-Inositol + NADP ⇌ NADPH + H+ + 2-Inosose  (cytosol)
   Genes: acit:HPK19_15385

3. 2-Deoxy-5-Keto-D-Gluconic Acid 6-Phosphate Dihydroxyacetone Phosphate-Lyase, EC 4.1.2.29
   DKHP ⇌ 3-Oxopropanoate + Glycerone-phosphate  (cytosol)
   Genes: abae:CL176_00475

4. 1D-myo-Inositol 1-phosphate phosphohydrolase, EC 3.1.3.25
   Inositol 1-phosphate + H2O → Phosphate + L-Inositol  (cytosol)
   Genes: adc:FOC79_09410

5. 1D-myo-Inositol 4-phosphate phosphohydrolase, EC 3.1.3.25
   Inositol 4-phosphate + H2O → Phosphate + L-Inositol  (cytosol)
   Genes: adc:FOC79_09410

Genes: arf:AR1Y2_2785, acit:HPK19_15385, abae:CL176_00475, adc:FOC79_09410

Subsystem: Inositol phosphate metabolism